Fatty acid biosynthesis in Rickettsia rickettsii str. Hauke
Subsystem of Path2Models BMID000000140634, a genome-scale metabolic model of Rickettsia rickettsii str. Hauke. It holds 42 reactions and 7 genes.
The model assigns no subsystems; reactions are grouped by the KEGG pathway of their KEGG reaction, so a group may be only a fragment of its pathway. Arrows are two-way because the pipeline did not curate directions.

reaction | equation | compartment | EC | gene rule | PMID
R07765 | H(+) + NADH(2-) + (2E)-Octadecenoyl-[acp] <=> Octadecanoyl-[acyl-carrier protein] + NAD(+) | intracellular | 1.3.1.93 | RPM_02765 | -
Acyl-[acyl-carrier-protein],hydrogen-donor:oxygen oxidoreductase | Oleoyl-[acyl-carrier protein] + 2 H2O + an oxidized electron acceptor <=> Octadecanoyl-[acyl-carrier protein] + AH2 + dioxygen | intracellular | 1.14.19.2 | RPM_00385 | -
Hexadecanoyl-[acyl-carrier protein]:malonyl-CoA C-acyltransferase(decarboxylating, oxoacyl- and enoyl-reducing) | H(+) + NADH(2-) + trans-Hexadec-2-enoyl-[acp] <=> NAD(+) + palmitoyl-[acyl-carrier protein] | intracellular | 1.3.1.9, 2.3.1.86 | RPM_02765 | -
R07762 | CO(2) + 3-Oxostearoyl-[acp] + holo-[acyl-carrier protein] <=> carboxyacetyl-[acyl-carrier protein] + palmitoyl-[acyl-carrier protein] | intracellular | 2.3.1.179, 2.3.1.199, 2.3.1.41 | RPM_06530 | -
Hexadecanoyl-[acyl-carrier protein:malonyl-CoA C-acyltransferase(decarboxylating, oxoacyl- and enoyl-reducing and thioester-hydrolysing) | H(+) + trans-Hexadec-2-enoyl-[acp] + NADPH <=> NADP(+) + palmitoyl-[acyl-carrier protein] | intracellular | 1.3.1.10, 2.3.1.85 | RPM_02765 | -
R07763 | H(+) + 3-Oxostearoyl-[acp] + NADPH <=> 3-Hydroxyoctadecanoyl-[acp] + NADP(+) | intracellular | 1.1.1.100 | RPM_06520 | -
R07764 | H2O + (2E)-Octadecenoyl-[acp] <=> 3-Hydroxyoctadecanoyl-[acp] | intracellular | 4.2.1.134 | RPM_00040 | -
(3R)-3-Hydroxypalmitoyl-[acyl-carrier-protein]:NADP+ oxidoreductase | H(+) + 3-oxopalmitoyl-[acyl-carrier protein] + NADPH <=> (3R)-3-Hydroxypalmitoyl-[acyl-carrier protein] + NADP(+) | intracellular | 1.1.1.100, 2.3.1.85, 2.3.1.86 | RPM_06520 | -
(3R)-3-Hydroxypalmitoyl-[acyl-carrier-protein] hydro-lyase | H2O + trans-Hexadec-2-enoyl-[acp] <=> (3R)-3-Hydroxypalmitoyl-[acyl-carrier protein] | intracellular | 2.3.1.85, 2.3.1.86, 4.2.1.59, 4.2.1.61 | RPM_00040 | -
(3R)-3-Hydroxytetradecanoyl-[acyl-carrier-protein]:NADP+ oxidoreductase | H(+) + 3-Oxotetradecanoyl-[acp] + NADPH <=> (3R)-3-Hydroxytetradecanoyl-[acyl-carrier protein] + NADP(+) | intracellular | 1.1.1.100, 2.3.1.85, 2.3.1.86 | RPM_06520 | -
(3R)-3-Hydroxypalmitoyl-[acyl-carrier-protein] hydro-lyase | H2O + trans-Tetradec-2-enoyl-[acp] <=> (3R)-3-Hydroxytetradecanoyl-[acyl-carrier protein] | intracellular | 2.3.1.85, 2.3.1.86, 4.2.1.59, 4.2.1.61 | RPM_00040 | -
(3R)-3-Hydroxydodecanoyl-[acyl-carrier-protein]:NADP+ oxidoreductase | H(+) + 3-Oxododecanoyl-[acp] + NADPH <=> (R)-3-Hydroxydodecanoyl-[acp] + NADP(+) | intracellular | 1.1.1.100, 2.3.1.85, 2.3.1.86 | RPM_06520 | -
(3R)-3-Hydroxybutanoyl-[acyl-carrier-protein] hydro-lyase | H2O + trans-Dodec-2-enoyl-[acp] <=> (R)-3-Hydroxydodecanoyl-[acp] | intracellular | 2.3.1.85, 2.3.1.86, 4.2.1.58, 4.2.1.59, 4.2.1.60, 4.2.1.61 | RPM_00040 | -
(3R)-3-Hydroxydecanoyl-[acyl-carrier-protein]:NADP+ oxidoreductase | H(+) + 3-Oxodecanoyl-[acp] + NADPH <=> (3R)-3-Hydroxydecanoyl-[acyl-carrier protein] + NADP(+) | intracellular | 1.1.1.100, 2.3.1.85, 2.3.1.86 | RPM_06520 | -
(3R)-3-Hydroxybutanoyl-[acyl-carrier-protein] hydro-lyase | H2O + trans-Dec-2-enoyl-[acp] <=> (3R)-3-Hydroxydecanoyl-[acyl-carrier protein] | intracellular | 2.3.1.85, 2.3.1.86, 4.2.1.58, 4.2.1.59, 4.2.1.60, 4.2.1.61 | RPM_00040 | -
(3R)-3-Hydroxyoctanoyl-[acyl-carrier-protein]:NADP+ oxidoreductase | H(+) + 3-Oxooctanoyl-[acp] + NADPH <=> (3R)-3-Hydroxyoctanoyl-[acyl-carrier protein] + NADP(+) | intracellular | 1.1.1.100, 2.3.1.85, 2.3.1.86 | RPM_06520 | -
(3R)-3-Hydroxybutanoyl-[acyl-carrier-protein] hydro-lyase | H2O + trans-Oct-2-enoyl-[acp] <=> (3R)-3-Hydroxyoctanoyl-[acyl-carrier protein] | intracellular | 2.3.1.85, 2.3.1.86, 4.2.1.58, 4.2.1.59, 4.2.1.61 | RPM_00040 | -
(3R)-3-Hydroxyhexanoyl-[acyl-carrier-protein]:NADP+ oxidoreductase | H(+) + 3-Oxohexanoyl-[acp] + NADPH <=> (R)-3-Hydroxyhexanoyl-[acp] + NADP(+) | intracellular | 1.1.1.100, 2.3.1.85, 2.3.1.86 | RPM_06520 | -
(3R)-3-Hydroxybutanoyl-[acyl-carrier-protein] hydro-lyase | H2O + trans-Hex-2-enoyl-[acp] <=> (R)-3-Hydroxyhexanoyl-[acp] | intracellular | 2.3.1.85, 2.3.1.86, 4.2.1.58, 4.2.1.59 | RPM_00040 | -
(3R)-3-Hydroxybutanoyl-[acyl-carrier protein]:NADP+ oxidoreductase | H(+) + acetoacetyl-[acyl-carrier protein] + NADPH <=> NADP(+) + (3R)-3-Hydroxybutanoyl-[acyl-carrier protein] | intracellular | 1.1.1.100, 2.3.1.85, 2.3.1.86 | RPM_06520 | -
(3R)-3-Hydroxybutanoyl-[acyl-carrier-protein] hydro-lyase | H2O + But-2-enoyl-[acyl-carrier protein] <=> (3R)-3-Hydroxybutanoyl-[acyl-carrier protein] | intracellular | 4.2.1.58, 4.2.1.59 | RPM_00040 | -
Tetradecanoyl-[acyl-carrier protein]:malonyl-CoA C-acyltransferase(decarboxylating, oxoacyl- and enoyl-reducing and thioester-hydrolysing) | H(+) + trans-Tetradec-2-enoyl-[acp] + NADPH <=> NADP(+) + myristoyl-[acyl-carrier protein] | intracellular | 1.3.1.10, 2.3.1.85 | RPM_02765 | -
Tetradecanoyl-[acyl-carrier protein]:malonyl-[acyl-carrier-protein] C-acyltransferase (decarboxylating) | CO(2) + 3-oxopalmitoyl-[acyl-carrier protein] + holo-[acyl-carrier protein] <=> carboxyacetyl-[acyl-carrier protein] + myristoyl-[acyl-carrier protein] | intracellular | 2.3.1.179, 2.3.1.180, 2.3.1.41, 2.3.1.85, 2.3.1.86 | RPM_06530 | -
Acyl-[acyl-carrier-protein]:malonyl-[acyl-carrier-protein] C-acyltransferase (decarboxylating) | acetyl-[acyl-carrier protein] + carboxyacetyl-[acyl-carrier protein] <=> acetoacetyl-[acyl-carrier protein] + CO(2) + holo-[acyl-carrier protein] | intracellular | 2.3.1.179, 2.3.1.180, 2.3.1.41, 2.3.1.85, 2.3.1.86 | RPM_06590 or RPM_06530 | -
acetyl-CoA:[acyl-carrier-protein] S-acetyltransferase | CoA + acetyl-[acyl-carrier protein] <=> acetyl-CoA(4-) + holo-[acyl-carrier protein] | intracellular | 2.3.1.179, 2.3.1.180, 2.3.1.38, 2.3.1.41, 2.3.1.85, 2.3.1.86 | RPM_06590 | -
dodecanoyl-[acyl-carrier-protein]:malonyl-[acyl-carrier-protein] C-acyltransferase (decarboxylating) | CO(2) + 3-Oxotetradecanoyl-[acp] + holo-[acyl-carrier protein] <=> carboxyacetyl-[acyl-carrier protein] + a dodecanoyl-[acp] | intracellular | 2.3.1.179, 2.3.1.180, 2.3.1.41, 2.3.1.85, 2.3.1.86 | RPM_06530 | -
Dodecanoyl-[acyl-carrier protein]:malonyl-CoA C-acyltransferase(decarboxylating, oxoacyl- and enoyl-reducing) | H(+) + NADH(2-) + trans-Dodec-2-enoyl-[acp] <=> a dodecanoyl-[acp] + NAD(+) | intracellular | 1.3.1.9, 2.3.1.86 | RPM_02765 | -
Dodecanoyl-[acyl-carrier protein]: malonyl-CoA C-acyltransferase(decarboxylating, oxoacyl- and enoyl-reducing and thioester-hydrolysing) | H(+) + trans-Dodec-2-enoyl-[acp] + NADPH <=> NADP(+) + a dodecanoyl-[acp] | intracellular | 1.3.1.10, 2.3.1.85 | RPM_02765 | -
Decanoyl-[acyl-carrier protein]:malonyl-CoA C-acyltransferase(decarboxylating, oxoacyl- and enoyl-reducing and thioester-hydrolysing) | H(+) + trans-Dec-2-enoyl-[acp] + NADPH <=> decanoyl-[acyl-carrier protein] + NADP(+) | intracellular | 1.3.1.10, 2.3.1.85 | RPM_02765 | -
Decanoyl-[acyl-carrier protein]:malonyl-[acyl-carrier-protein] C-acyltransferase (decarboxylating) | CO(2) + 3-Oxododecanoyl-[acp] + holo-[acyl-carrier protein] <=> decanoyl-[acyl-carrier protein] + carboxyacetyl-[acyl-carrier protein] | intracellular | 2.3.1.179, 2.3.1.180, 2.3.1.41, 2.3.1.85, 2.3.1.86 | RPM_06530 | -
Decanoyl-[acyl-carrier protein]:malonyl-CoA C-acyltransferase(decarboxylating, oxoacyl- and enoyl-reducing) | H(+) + NADH(2-) + trans-Dec-2-enoyl-[acp] <=> decanoyl-[acyl-carrier protein] + NAD(+) | intracellular | 1.3.1.9, 2.3.1.86 | RPM_02765 | -
Tetradecanoyl-[acyl-carrier protein]:malonyl-CoA C-acyltransferase(decarboxylating, oxoacyl- and enoyl-reducing) | H(+) + NADH(2-) + trans-Tetradec-2-enoyl-[acp] <=> myristoyl-[acyl-carrier protein] + NAD(+) | intracellular | 1.3.1.9, 2.3.1.86 | RPM_02765 | -
Octanoyl-[acyl-carrier protein]:malonyl-CoA C-acyltransferase(decarboxylating, oxoacyl- and enoyl-reducing) | H(+) + NADH(2-) + trans-Oct-2-enoyl-[acp] <=> NAD(+) + octanoyl-[acyl-carrier protein] | intracellular | 1.3.1.9, 2.3.1.86 | RPM_02765 | -
Hexanoyl-[acyl-carrier protein]:malonyl-CoA C-acyltransferase(decarboxylating, oxoacyl- and enoyl-reducing) | H(+) + NADH(2-) + trans-Hex-2-enoyl-[acp] <=> Hexanoyl-[acp] + NAD(+) | intracellular | 1.3.1.9, 2.3.1.86 | RPM_02765 | -
hexanoyl-[acyl-carrier protein]:malonyl-[acyl-carrier-protein] C-acyltransferase (decarboxylating) | CO(2) + 3-Oxooctanoyl-[acp] + holo-[acyl-carrier protein] <=> carboxyacetyl-[acyl-carrier protein] + Hexanoyl-[acp] | intracellular | 2.3.1.179, 2.3.1.180, 2.3.1.41, 2.3.1.85, 2.3.1.86 | RPM_06530 | -
Hexanoyl-[acyl-carrier protein]:oxoacyl- and enoyl-reducing and thioester-hydrolysing) | H(+) + trans-Hex-2-enoyl-[acp] + NADPH <=> Hexanoyl-[acp] + NADP(+) | intracellular | 1.3.1.10, 2.3.1.85 | RPM_02765 | -
Octanoyl-[acyl-carrier protein]:malonyl-CoA C-acyltransferase(decarboxylating, oxoacyl- and enoyl-reducing and thioester-hydrolysing) | H(+) + trans-Oct-2-enoyl-[acp] + NADPH <=> NADP(+) + octanoyl-[acyl-carrier protein] | intracellular | 1.3.1.10, 2.3.1.85 | RPM_02765 | -
Butyryl-[acyl-carrier protein]:malonyl-CoA C-acyltransferase(decarboxylating, oxoacyl- and enoyl-reducing and thioester-hydrolysing) | H(+) + But-2-enoyl-[acyl-carrier protein] + NADPH <=> Butyryl-[acp] + NADP(+) | intracellular | 1.3.1.10 | RPM_02765 | -
butyryl-[acyl-carrier protein]:malonyl-[acyl-carrier-protein] C-acyltransferase (decarboxylating) | CO(2) + 3-Oxohexanoyl-[acp] + holo-[acyl-carrier protein] <=> carboxyacetyl-[acyl-carrier protein] + Butyryl-[acp] | intracellular | 2.3.1.179, 2.3.1.180, 2.3.1.41, 2.3.1.85, 2.3.1.86 | RPM_06530 | -
Butyryl-[acyl-carrier protein]:malonyl-CoA C-acyltransferase(decarboxylating, oxoacyl- and enoyl-reducing) | H(+) + NADH(2-) + But-2-enoyl-[acyl-carrier protein] <=> Butyryl-[acp] + NAD(+) | intracellular | 1.3.1.9, 2.3.1.86 | RPM_02765 | -
Octanoyl-[acyl-carrier protein]:malonyl-[acyl-carrier-protein] C-acyltransferase (decarboxylating) | CO(2) + 3-Oxodecanoyl-[acp] + holo-[acyl-carrier protein] <=> carboxyacetyl-[acyl-carrier protein] + octanoyl-[acyl-carrier protein] | intracellular | 2.3.1.179, 2.3.1.180, 2.3.1.41, 2.3.1.85, 2.3.1.86 | RPM_06530 | -
Malonyl-CoA:[acyl-carrier-protein] S-malonyltransferase | CoA + carboxyacetyl-[acyl-carrier protein] <=> malonyl-CoA(5-) + holo-[acyl-carrier protein] | intracellular | 2.3.1.0, 2.3.1.39, 2.3.1.85, 2.3.1.86 | RPM_06220 | -